One subsystem of iEC1364_W_unique_saku2 (ivanmm25/FLYCOP_tools), a genome-scale metabolic model of an organism or community that the file does not name: 4 reactions and 4 genes.
The model file names no subsystems; reactions are grouped by the subsystem or pathway that their identifiers have in BiGG, VMH, KEGG or MetaCyc, so a group may be only a fragment of its pathway.

reaction | equation | compartment | EC | gene rule | PMID
Glyoxalate carboligase | H+ + 2 Glyoxylate -> CO2 + 2-Hydroxy-3-oxopropanoate | cytosol | 4.1.1.47 | ECW_m0579 | -
Glycerate kinase | ATP + (R)-Glycerate -> ADP + H+ + 3-Phospho-D-glycerate | cytosol | 2.7.1.31 | ECW_m0585 | -
Glycolate dehydrogenase (NAD) | NADH + H+ + Glyoxylate -> NAD+ + Glycolate | cytosol | 1.1.1.26, 1.1.1.29, 1.1.1.79 | ECW_m3825 or ECW_m1141 | -
Glycolate dehydrogenase (NADP) | H+ + NADPH + Glyoxylate -> NADP+ + Glycolate | cytosol | 1.1.1.79 | ECW_m1141 or ECW_m3825 | -

Genes: ECW_m0579, ECW_m0585, ECW_m3825, ECW_m1141

Subsystem: Glyoxylate Metabolism